Path2Models BMID000000141769: Zeatin biosynthesis
Organism: Acetobacter pasteurianus IFO 3283-32
1 reaction and 1 gene.
The model assigns no subsystems; reactions are grouped by the KEGG pathway of their KEGG reaction, so a group may be only a fragment of its pathway. Arrows are two-way because the pipeline did not curate directions.

- Dimethylallyl diphosphate + polynucleotide <-> diphosphate(3-) + tRNA containing 6-isopentenyladenosine in the intracellular. delta2-isopentenyl-diphosphate:tRNA isopentenyltransferase (EC 2.5.1.75, 2.5.1.8), encoded by APA32_19280.